EMBL GEMs Senegalimassilia anaerobia JC110 type strain JC110: Transport
Organism: Senegalimassilia anaerobia JC110 type strain JC110
52 reactions and 41 genes.
The model file names no subsystems; reactions are grouped by the subsystem or pathway that their identifiers have in BiGG, VMH, KEGG or MetaCyc, so a group may be only a fragment of its pathway.

1. 2 Phosphoglycolate transport inout via proton symport (2PGLYCt6)
   H+ [extracellular space] + 2-Phosphoglycolate [extracellular space] ⇌ 2-Phosphoglycolate [cytosol] + H+ [cytosol]

2. 3  CMP transport in via proton symport (3CMPt6)
   3'-cmp [extracellular space] + H+ [extracellular space] ⇌ H+ [cytosol] + 3'-cmp [cytosol]

3. L arabinitol transport via passive diffusion (ABTt_1)
   L Arabinitol [extracellular space] ⇌ L Arabinitol [cytosol]

4. 4 aminobenzoate extracellular to cytosol (ABZtex)
   4-Aminobenzoate [extracellular space] ⇌ 4-Aminobenzoate [cytosol]

5. Calcium efflux  via ABC system (CA2abc1), EC 3.6.3, 3.6.3.8
   ATP [cytosol] + Calcium [cytosol] + H2O [cytosol] → ADP [cytosol] + H+ [cytosol] + Phosphate [cytosol] + Calcium [extracellular space]
   Genes: WP_081468946.1

6. Cadmium transport out via ABC system (CD2abc1), EC 3.6.3.46
   ATP [cytosol] + Cadmium [cytosol] + H2O [cytosol] → ADP [cytosol] + H+ [cytosol] + Phosphate [cytosol] + Cadmium [extracellular space]
   Genes: SFHG_RS02185 or SFHG_RS04505

7. Chloride transport via proton antiport (2:1) (periplasm) (CLt3r_2)
   H+ [cytosol] + 2 Chloride [extracellular space] ⇌ 2 Chloride [cytosol] + H+ [extracellular space]

8. Cobalt transport via ABC system (COabc)
   ATP [cytosol] + H2O [cytosol] + Co2+ [extracellular space] → ADP [cytosol] + Co2+ [cytosol] + H+ [cytosol] + Phosphate [cytosol]
   Genes: SFHG_RS09880 and SFHG_RS09875

9. Crotonobetaine transport in via ABC system (CTBTabc)
   ATP [cytosol] + H2O [cytosol] + Crotonobetaine [extracellular space] → ADP [cytosol] + Crotonobetaine [cytosol] + H+ [cytosol] + Phosphate [cytosol]

10. Copper export via ATPase (Cut1), EC 3.6.3.4
   ATP [cytosol] + Cu2+ [cytosol] + H2O [cytosol] → ADP [cytosol] + H+ [cytosol] + Phosphate [cytosol] + Cu2+ [extracellular space]
   Genes: SFHG_RS04485

11. Cys Gly transport in via symport (CYSGLYt2ir)
   Cys-Gly [extracellular space] + H+ [extracellular space] → Cys-Gly [cytosol] + H+ [cytosol]

12. D-alanine transport via proton symport (DALAt2r)
   D-Alanine [extracellular space] + H+ [extracellular space] ⇌ D-Alanine [cytosol] + H+ [cytosol]
   Genes: SFHG_RS02100 or SFHG_RS09865

13. Dodecanoate transport via proton symport (DDCAt2pp)
   Dodecanoate (n-C12:0) [periplasm] + H+ [periplasm] → Dodecanoate (n-C12:0) [cytosol] + H+ [cytosol]

14. D-serine transport via proton symport (DSERt2)
   H+ [extracellular space] + D-Serine [extracellular space] ⇌ H+ [cytosol] + D-Serine [cytosol]
   Genes: SFHG_RS09865

15. Iron (II) transport via ABC system (FE2abc)
   ATP [cytosol] + H2O [cytosol] + Fe2+ [extracellular space] → ADP [cytosol] + Fe2+ [cytosol] + H+ [cytosol] + Phosphate [cytosol]
   Genes: WP_081469031.1 or (SFHG_RS05775 and WP_081469031.1)

16. L-glutamine transport via ABC system (GLNabc), EC 3.6.3.21
   ATP [cytosol] + H2O [cytosol] + L-Glutamine [extracellular space] → ADP [cytosol] + L-Glutamine [cytosol] + H+ [cytosol] + Phosphate [cytosol]
   Genes: SFHG_RS07110 and SFHG_RS07115 and SFHG_RS07105

17. L-glutamate transport via ABC system (GLUabc), EC 3.6.3.21
   ATP [cytosol] + H2O [cytosol] + L-Glutamate [extracellular space] → ADP [cytosol] + L-Glutamate [cytosol] + H+ [cytosol] + Phosphate [cytosol]
   Genes: SFHG_RS07110 and SFHG_RS07115

18. L glutamate transport via proton symport  reversible (GLUt2r)
   L-Glutamate [extracellular space] + H+ [extracellular space] ⇌ L-Glutamate [cytosol] + H+ [cytosol]
   Genes: WP_042436154.1 or SFHG_RS07645

19. Na+/glutamate symport (GLUt4)
   L-Glutamate [extracellular space] + Sodium [extracellular space] → L-Glutamate [cytosol] + Sodium [cytosol]
   Genes: SFHG_RS09560 or SFHG_RS07645

20. Glycine betaine transport via proton symport, reversible (GLYBt2r)
   Glycine betaine [extracellular space] + H+ [extracellular space] ⇌ Glycine betaine [cytosol] + H+ [cytosol]

21. Glycerol-3-phosphate : phosphate antiporter (GLYC3Pt6)
   Phosphate [cytosol] + Glycerol 3-phosphate [extracellular space] → Glycerol 3-phosphate [cytosol] + Phosphate [extracellular space]

22. Ydroxyphenylacetate transport in via proton symporter (HPACt2r)
   H+ [extracellular space] + 4-Hydroxyphenylacetate [extracellular space] ⇌ H+ [cytosol] + 4-Hydroxyphenylacetate [cytosol]

23. L isoleucine reversible transport via proton symport (ILEt2r)
   H+ [extracellular space] + L-Isoleucine [extracellular space] ⇌ H+ [cytosol] + L-Isoleucine [cytosol]
   Genes: WP_042435117.1

24. Inositol transport in via proton symport (INSTt2)
   H+ [extracellular space] + Myo-Inositol [extracellular space] ⇌ H+ [cytosol] + Myo-Inositol [cytosol]
   Genes: WP_042433631.1 or WP_081469067.1

25. Potassium transport via uniport (facilitated diffusion) (Kt1)
   Potassium [extracellular space] → Potassium [cytosol]
   Genes: SFHG_RS01075 and SFHG_RS09755

26. L leucine reversible transport via proton symport (LEUt2r)
   H+ [extracellular space] + L-Leucine [extracellular space] ⇌ H+ [cytosol] + L-Leucine [cytosol]
   Genes: WP_042435117.1

27. L-leucine transport in via sodium symport (LEUt4rpp)
   L-Leucine [periplasm] + Sodium [periplasm] ⇌ L-Leucine [cytosol] + Sodium [cytosol]
   Genes: WP_042435117.1

28. Malate HNa lactate antiporter (MALt10)
   L-Lactate [cytosol] + Sodium [cytosol] + 2 H+ [extracellular space] + L-Malate [extracellular space] → 2 H+ [cytosol] + L-Malate [cytosol] + L-Lactate [extracellular space] + Sodium [extracellular space]
   Genes: SFHG_RS00625

29. MAN6P transport inout via proton symport (MAN6Pt6)
   H+ [extracellular space] + D-Mannose 6-phosphate [extracellular space] ⇌ H+ [cytosol] + D-Mannose 6-phosphate [cytosol]

30. L-methionine transport via ABC system (METabc)
   ATP [cytosol] + H2O [cytosol] + L-Methionine [extracellular space] → ADP [cytosol] + H+ [cytosol] + L-Methionine [cytosol] + Phosphate [cytosol]
   Genes: SFHG_RS01855 and SFHG_RS03475 and SFHG_RS03480

31. Magnesium transport in/out via permease (no H+) (MGt5)
   Magnesium [extracellular space] → Magnesium [cytosol]
   Genes: SFHG_RS00605

32. Manganese transport in via proton symport (MNt2)
   H+ [extracellular space] + Mn2+ [extracellular space] → H+ [cytosol] + Mn2+ [cytosol]
   Genes: WP_081468904.1

33. Molybdate transport via ABC system (MOBDabc), EC 3.6.3.29
   ATP [cytosol] + H2O [cytosol] + Molybdate [extracellular space] → ADP [cytosol] + H+ [cytosol] + Molybdate [cytosol] + Phosphate [cytosol]
   Genes: SFHG_RS09135 or (SFHG_RS02655 and WP_042433045.1 and WP_042433679.1)

34. Nitrite transport in via proton symport, reversible (NO2t2r)
   H+ [extracellular space] + Nitrite [extracellular space] ⇌ H+ [cytosol] + Nitrite [cytosol]

35. O-antigen unit (O5) translocase (OAO5t3pp)
   H+ [periplasm] + Undecaprenyl diphosphate galactose-rhamnose-mannose-abequose-acetyl [cytosol] → H+ [cytosol] + Undecaprenyl diphosphate galactose-rhamnose-mannose-abequose-acetyl [periplasm]

36. O-antigen unit (O5) translocase (OAO5t3ex)
   Undecaprenyl diphosphate galactose-rhamnose-mannose-abequose-acetyl [periplasm] → Undecaprenyl diphosphate galactose-rhamnose-mannose-abequose-acetyl [extracellular space]

37. Octadecanoate transport via proton symport (OCDCAt2pp)
   H+ [periplasm] + Octadecanoate (n-C18:0) [periplasm] → H+ [cytosol] + Octadecanoate (n-C18:0) [cytosol]

38. PACt2r
   H+ [extracellular space] + Phenylacetic acid [extracellular space] ⇌ H+ [cytosol] + Phenylacetic acid [cytosol]

39. Phosphate transport via ABC system (PIabc), EC 3.6.3.27
   ATP [cytosol] + H2O [cytosol] + Phosphate [extracellular space] → ADP [cytosol] + H+ [cytosol] + 2 Phosphate [cytosol]
   Genes: pstB or (pstA and pstC and SFHG_RS06130 and pstB)

40. Riboflavin transport in via proton symport (RIBFLVt2)
   H+ [extracellular space] + Riboflavin [extracellular space] → H+ [cytosol] + Riboflavin [cytosol]
   Genes: SFHG_RS09870

41. SKMt2
   H+ [extracellular space] + Shikimate [extracellular space] ⇌ H+ [cytosol] + Shikimate [cytosol]
   Genes: WP_081469032.1

42. Sulfate transport in via proton symport (SO4t2)
   H+ [extracellular space] + Sulfate [extracellular space] → H+ [cytosol] + Sulfate [cytosol]
   Genes: SFHG_RS07800

43. Spermidine transport in via proton symport (SPMDt2pp)
   H+ [periplasm] + Spermidine [periplasm] → H+ [cytosol] + Spermidine [cytosol]

44. Sulfur diffusion (St)
   Sulfur [extracellular space] ⇌ Sulfur [cytosol]
   Genes: none (spontaneous)

45. Thymine transport inout via proton symport (THMt6)
   H+ [extracellular space] + Thymine [extracellular space] ⇌ H+ [cytosol] + Thymine [cytosol]

46. L tryptophan reversible transport via proton symport (TRPt2r)
   H+ [extracellular space] + L-Tryptophan [extracellular space] ⇌ H+ [cytosol] + L-Tryptophan [cytosol]
   Genes: WP_042436897.1

47. Urate permease (URATEt_1)
   H+ [extracellular space] + Urate [extracellular space] ⇌ H+ [cytosol] + Urate [cytosol]

48. L valine reversible transport via proton symport (VALt2r)
   H+ [extracellular space] + L-Valine [extracellular space] ⇌ H+ [cytosol] + L-Valine [cytosol]
   Genes: WP_042435117.1

49. Xanthine transport in via proton symport (XANt2)
   H+ [extracellular space] + Xanthine [extracellular space] → H+ [cytosol] + Xanthine [cytosol]
   Genes: SFHG_RS02560

50. Zinc transport via ABC system (ZNabc), EC 3.6.3.5
   ATP [cytosol] + H2O [cytosol] + Zinc [extracellular space] → ADP [cytosol] + H+ [cytosol] + Phosphate [cytosol] + Zinc [cytosol]

51. Formate transport in via proton symport (FORt2)
   Formate [extracellular space] + H+ [extracellular space] → Formate [cytosol] + H+ [cytosol]
   Genes: WP_042434051.1

52. Formate transport via diffusion (FORti)
   Formate [cytosol] → Formate [extracellular space]
   Genes: WP_042434051.1